Glutathione metabolism in Ligilactobacillus agilis
Subsystem of Lactobacillus agilis strain UMNLA4 (Tjmoutinho/Lactobacillus), a genome-scale metabolic model of Ligilactobacillus agilis. It holds 4 reactions and 4 genes.
The model file names no subsystems; reactions are grouped by the subsystem or pathway that their identifiers have in BiGG, VMH, KEGG or MetaCyc, so a group may be only a fragment of its pathway.

- H2O + Cys-Gly <-> Glycine + L-Cysteine in the cytosol. L-cysteinylglycine dipeptidase (EC 3.4.11.1, 3.4.11.2, 3.4.11.23), encoded by 1601_._18_._peg_._941 or 1601_._18_._peg_._244.
- ATP + L-Glutamate + L-Cysteine -> ADP + Phosphate + H+ + gamma-Glutamylcysteine in the cytosol. L-Glutamate:L-cysteine gamma-ligase (ADP-forming) (EC 6.3.2.2), encoded by 1601_._18_._peg_._39.
- L-Glutamate + Cys-Gly -> H2O + GSH in the cytosol. glutathione gamma-glutamylaminopeptidase (EC 2.3.2.2, 3.4.19.13), no gene assigned.
- 2 GSH + H2S2O3 <-> H+ + Sulfite + Oxidized glutathione + H2S in the cytosol. Thiosulfate:thiol sulfurtransferase (EC 2.8.1.3), encoded by 1601_._18_._peg_._1202.